A KEGG organism pathway
Organism: Klebsiella michiganensis M1 (Prokaryotes > Bacteria > Enterobacteria > Klebsiella)
The steps and any description are KEGG's general ones. This genome's genes are matched to them by orthology.

Reaction sequence 1
1) D-Erythrose 4-phosphate <=> 4-Phospho-D-erythronate. D-Erythrose 4-phosphate + NAD+ + H2O <=> 4-Phospho-D-erythronate + NADH + H+ (R01825, EC 1.2.1.72). Catalysed by D-erythrose 4-phosphate dehydrogenase: gapA (HR38_00960).
2) 4-Phospho-D-erythronate <=> 2-Oxo-3-hydroxy-4-phosphobutanoate. 4-Phospho-D-erythronate + NAD+ <=> 2-Oxo-3-hydroxy-4-phosphobutanoate + NADH + H+ (R04210, EC 1.1.1.290). Catalysed by erythronate-4-phosphate dehydrogenase: HR38_24720.
3) 2-Oxo-3-hydroxy-4-phosphobutanoate <=> O-Phospho-4-hydroxy-L-threonine. O-Phospho-4-hydroxy-L-threonine + 2-Oxoglutarate <=> 2-Oxo-3-hydroxy-4-phosphobutanoate + L-Glutamate (R05085, EC 2.6.1.52). Catalysed by phosphoserine aminotransferase: HR38_14515.
4) O-Phospho-4-hydroxy-L-threonine => 2-Amino-3-oxo-4-phosphonooxybutyrate. O-Phospho-4-hydroxy-L-threonine + NAD+ <=> 2-Amino-3-oxo-4-phosphonooxybutyrate + NADH + H+ (R05681, EC 1.1.1.262). Catalysed by 4-hydroxythreonine-4-phosphate dehydrogenase: pdxA (HR38_09430).
5) 2-Amino-3-oxo-4-phosphonooxybutyrate => 3-Amino-2-oxopropyl phosphate. 2-Amino-3-oxo-4-phosphonooxybutyrate <=> 3-Amino-2-oxopropyl phosphate + CO2 (R07406, EC 1.1.1.262). Catalysed by 4-hydroxythreonine-4-phosphate dehydrogenase: pdxA.
6) 3-Amino-2-oxopropyl phosphate => Pyridoxine phosphate. 3-Amino-2-oxopropyl phosphate + 1-Deoxy-D-xylulose 5-phosphate <=> Pyridoxine phosphate + Orthophosphate + 2 H2O (R05838, EC 2.6.99.2). Catalysed by pyridoxine 5-phosphate synthase: HR38_25650.
7) Pyridoxine phosphate => Pyridoxal phosphate. Pyridoxine phosphate + Oxygen <=> Hydrogen peroxide + Pyridoxal phosphate (R00278, EC 1.4.3.5). Catalysed by pyridoxamine 5'-phosphate oxidase: HR38_20335.

Further reactions
O-Phospho-4-hydroxy-L-threonine => 4-Hydroxy-L-threonine. O-Phospho-4-hydroxy-L-threonine + H2O <=> 4-Hydroxy-L-threonine + Orthophosphate (R05086, EC 4.2.3.1). Catalysed by threonine synthase: HR38_09155.
Pyridoxine <=> Pyridoxal. Pyridoxine + NADP+ <=> Pyridoxal + NADPH + H+ (R01708, EC 1.1.1.65). Catalysed by pyridoxine 4-dehydrogenase: HR38_00275.
Pyridoxal => Pyridoxal phosphate. ATP + Pyridoxal <=> ADP + Pyridoxal phosphate (R00174, EC 2.7.1.35). Catalysed by pyridoxine kinase: HR38_20325, pdxK (HR38_25025).
Pyridoxine <=> Pyridoxal. Pyridoxine + Oxygen <=> Pyridoxal + Hydrogen peroxide (R01711, EC 1.4.3.5). Catalysed by pyridoxamine 5'-phosphate oxidase: HR38_20335.
Pyridoxine => Pyridoxine phosphate. ATP + Pyridoxine <=> ADP + Pyridoxine phosphate (R01909, EC 2.7.1.35). Catalysed by pyridoxine kinase: HR38_20325, pdxK.
Pyridoxamine phosphate => Pyridoxal phosphate. Pyridoxamine phosphate + H2O + Oxygen <=> Pyridoxal phosphate + Ammonia + Hydrogen peroxide (R00277, EC 1.4.3.5). Catalysed by pyridoxamine 5'-phosphate oxidase: HR38_20335.
Pyridoxamine <=> Pyridoxal. Pyridoxamine + H2O + Oxygen <=> Pyridoxal + Ammonia + Hydrogen peroxide (R01710, EC 1.4.3.5). Catalysed by pyridoxamine 5'-phosphate oxidase: HR38_20335.
Pyridoxamine => Pyridoxamine phosphate. ATP + Pyridoxamine <=> ADP + Pyridoxamine phosphate (R02493, EC 2.7.1.35). Catalysed by pyridoxine kinase: HR38_20325, pdxK.

Name of this pathway: Vitamin B6 metabolism - Klebsiella michiganensis M1
KEGG pathway kom00750
Class: Metabolism > Metabolism of cofactors and vitamins

Modules complete in this genome
Pyridoxal phosphate biosynthesis, erythrose-4P => pyridoxal-P (M00124)
